One subsystem of AGORA2 Enterococcus faecium UAA1280, a genome-scale metabolic model of Enterococcus faecium UAA1280, version 2.01: 7 reactions and 4 genes.

1. pyruvatethiamin diphosphate acetaldehydetransferase, EC 2.2.1.6
   H+ + Pyruvate + Thiamine diphosphate -> CO2 + Hydroxy ethyl Thiamin diphosphate  (cytosol)
   Genes: UA3_RS05005 or (UA3_RS08270 and UA3_RS08265)

2. Isoleucine Transaminase, EC 2.6.1.42
   2-Oxoglutarate + L-isoleucine <-> 3-methyl-2-oxopentanoate + L-glutamate  (cytosol)
   Genes: 1158553.3.1621_18.peg

3. 2-oxoisovalerate dehydrogenase (acylating; 3-methyl-2-oxopentanoate), EC 1.2.1.25
   3-methyl-2-oxopentanoate + CoA + NAD+ -> 2-methylbutanoyl-CoA(4-) + CO2 + NADH  (cytosol)

4. Leucine Transaminase, EC 2.6.1.42, 2.6.1.6, 2.6.1.67
   2-Oxoglutarate + L-leucine <-> 4-methyl-2-oxopentanoate + L-glutamate  (cytosol)
   Genes: 1158553.3.1621_18.peg

5. 2-oxoisovalerate dehydrogenase (acylating; 4-methyl-2-oxopentaoate), EC 1.2.1.25
   4-methyl-2-oxopentanoate + CoA + NAD+ <-> CO2 + Isovaleryl-CoA + NADH  (cytosol)

6. Valine Transaminase, EC 2.6.1.42, 2.6.1.6
   2-Oxoglutarate + L-valine <-> 3-methyl-2-oxobutanoate + L-glutamate  (cytosol)
   Genes: 1158553.3.1621_18.peg

7. Lipoamide synthase, EC 1.2.4.1
   S-Acetyldihydrolipoamide + Thiamine diphosphate -> Hydroxy ethyl Thiamin diphosphate + lipoamide  (cytosol)
   Genes: UA3_RS08265 and UA3_RS08270

Subsystem: Valine, leucine, and isoleucine metabolism